One subsystem of Enterobacter-Hormaechei (paromita98/RECONSTRUCTION-OF-GENOME-SCALE-METABOLIC-MODEL), a genome-scale metabolic model of Enterobacter hormaechei: 26 reactions and 6 genes.

reaction | equation | compartment | EC | gene rule | PMID
Adenosine 5'-monophosphate phosphohydrolase | H2O + AMP -> Phosphate + Adenosine | cytosol | 3.1.3.5 | NZ_CP035385_1_1094087_1095736 or NZ_CP035385_1_1285077_1284328 or NZ_CP035385_1_3691466_3690717 | -
Adenosine:phosphate alpha-D-ribosyltransferase | Phosphate + Adenosine <-> Adenine + Ribose 1-phosphate | cytosol | 2.4.2.1 | NZ_CP035385_1_3541166_3540438 or NZ_CP035385_1_622568_623284 | -
Deoxyadenosine:orthophosphate ribosyltransferase | Phosphate + Deoxyadenosine <-> Adenine + deoxyribose-1-phosphate | cytosol | 2.4.2.1 | NZ_CP035385_1_3541166_3540438 or NZ_CP035385_1_622568_623284 | -
Deoxyguanosine:orthophosphate ribosyltransferase | Phosphate + Deoxyguanosine <-> Guanine + deoxyribose-1-phosphate | cytosol | 2.4.2.1 | NZ_CP035385_1_3541166_3540438 or NZ_CP035385_1_619858_621162 or NZ_CP035385_1_622568_623284 | -
guanosine:phosphate alpha-D-ribosyltransferase | Phosphate + Guanosine <-> Ribose 1-phosphate + Guanine | cytosol | 2.4.2.1 | NZ_CP035385_1_3541166_3540438 or NZ_CP035385_1_622568_623284 | -
inosine:phosphate alpha-D-ribosyltransferase | Phosphate + Inosine <-> Ribose 1-phosphate + HYXN | cytosol | 2.4.2.1 | NZ_CP035385_1_3541166_3540438 or NZ_CP035385_1_622568_623284 | -
Deoxyinosine:orthophosphate ribosyltransferase | Phosphate + Deoxyinosine <-> HYXN + deoxyribose-1-phosphate | cytosol | 2.4.2.1 | NZ_CP035385_1_3541166_3540438 or NZ_CP035385_1_619858_621162 or NZ_CP035385_1_622568_623284 | -
deoxyuridine:orthophosphate 2-deoxy-D-ribosyltransferase | Phosphate + Deoxyuridine <-> Uracil + deoxyribose-1-phosphate | cytosol | 2.4.2.1 | NZ_CP035385_1_3541166_3540438 or NZ_CP035385_1_619858_621162 or NZ_CP035385_1_622568_623284 | -
purine-nucleoside:phosphate ribosyltransferase | Phosphate + Nebularine <-> Ribose 1-phosphate + Purine | cytosol | 2.4.2.1 | NZ_CP035385_1_3541166_3540438 or NZ_CP035385_1_622568_623284 | -
Cytidine-5'-monophosphate phosphohydrolase | H2O + CMP -> Phosphate + Cytidine | cytosol | 3.1.3.5 | NZ_CP035385_1_1094087_1095736 or NZ_CP035385_1_1285077_1284328 or NZ_CP035385_1_3691466_3690717 | -
Uridine 5'-monophosphate phosphohydrolase | H2O + UMP -> Phosphate + Uridine | cytosol | 3.1.3.5 | NZ_CP035385_1_1094087_1095736 or NZ_CP035385_1_1285077_1284328 or NZ_CP035385_1_3691466_3690717 | -
Inosine 5'-monophosphate phosphohydrolase | H2O + IMP -> Phosphate + Inosine | cytosol | 3.1.3.5 | NZ_CP035385_1_1094087_1095736 or NZ_CP035385_1_1285077_1284328 or NZ_CP035385_1_3691466_3690717 | -
Guanosine 5'-monophosphate phosphohydrolase | H2O + GMP -> Phosphate + Guanosine | cytosol | 3.1.3.5 | NZ_CP035385_1_1094087_1095736 or NZ_CP035385_1_1285077_1284328 or NZ_CP035385_1_3691466_3690717 | -
Thymidylate 5'-phosphohydrolase | H2O + dTMP -> Phosphate + Thymidine | cytosol | 3.1.3.5 | NZ_CP035385_1_1094087_1095736 or NZ_CP035385_1_1285077_1284328 or NZ_CP035385_1_3691466_3690717 | -
2'-Deoxycytidine 5'-monophosphate phosphohydrolase | H2O + dCMP -> Phosphate + Deoxycytidine | cytosol | 3.1.3.5 | NZ_CP035385_1_1094087_1095736 or NZ_CP035385_1_1285077_1284328 or NZ_CP035385_1_3691466_3690717 | -
2'-Deoxyguanosine 5'-monophosphate phosphohydrolase | H2O + dGMP -> Phosphate + Deoxyguanosine | cytosol | 3.1.3.5 | NZ_CP035385_1_1094087_1095736 or NZ_CP035385_1_1285077_1284328 or NZ_CP035385_1_3691466_3690717 | -
2'-Deoxyadenosine 5'-monophosphate phosphohydrolase | H2O + dAMP -> Phosphate + Deoxyadenosine | cytosol | 3.1.3.5 | NZ_CP035385_1_1094087_1095736 or NZ_CP035385_1_1285077_1284328 or NZ_CP035385_1_3691466_3690717 | -
2'-Deoxyuridine 5'-monophosphate phosphohydrolase | H2O + dUMP -> Phosphate + Deoxyuridine | cytosol | 3.1.3.5 | NZ_CP035385_1_1094087_1095736 or NZ_CP035385_1_1285077_1284328 or NZ_CP035385_1_3691466_3690717 | -
Nicotinamide ribonucleotide phosphohydrolase | H2O + Nicotinamide ribonucleotide -> Phosphate + N-Ribosylnicotinamide | cytosol | 3.1.3.5 | NZ_CP035385_1_1094087_1095736 or NZ_CP035385_1_1285077_1284328 or NZ_CP035385_1_3691466_3690717 | -
N-Ribosylnicotinamide:orthophosphate ribosyltransferase | Phosphate + N-Ribosylnicotinamide -> H+ + Ribose 1-phosphate + Nicotinamide | cytosol | 2.4.2.1 | NZ_CP035385_1_3541166_3540438 or NZ_CP035385_1_622568_623284 | -
Xanthosine 5'-phosphate phosphohydrolase | H2O + XMP -> Phosphate + Xanthosine | cytosol | 3.1.3.5 | NZ_CP035385_1_1094087_1095736 or NZ_CP035385_1_1285077_1284328 or NZ_CP035385_1_3691466_3690717 | -
Xanthosine:orthophosphate ribosyltransferase | Phosphate + Xanthosine -> Ribose 1-phosphate + XAN | cytosol | 2.4.2.1 | NZ_CP035385_1_3541166_3540438 or NZ_CP035385_1_622568_623284 | -
Nicotinate D-ribonucleotide phosphohydrolase | H2O + Nicotinate ribonucleotide -> Phosphate + Nicotinate D-ribonucleoside | cytosol | 3.1.3.5 | NZ_CP035385_1_1094087_1095736 or NZ_CP035385_1_1285077_1284328 or NZ_CP035385_1_3691466_3690717 | -
Nicotinate D-ribonucleoside:orthophosphate ribosyltransferase | Phosphate + Nicotinate D-ribonucleoside -> H+ + Ribose 1-phosphate + Niacin | cytosol | 2.4.2.1 | NZ_CP035385_1_3541166_3540438 or NZ_CP035385_1_622568_623284 | -
5'-ribonucleotide phosphohydrolase | H2O + 5'-Ribonucleotide -> Phosphate + H+ + Ribonucleoside | cytosol | 3.1.3.5 | NZ_CP035385_1_1094087_1095736 or NZ_CP035385_1_1285077_1284328 or NZ_CP035385_1_3691466_3690717 | -
5'-nucleotidase (dIMP) | H2O + dIMP -> Phosphate + Deoxyinosine | cytosol | 3.1.3.5 | NZ_CP035385_1_1094087_1095736 or NZ_CP035385_1_1285077_1284328 or NZ_CP035385_1_3691466_3690717 | -

Subsystem: guanosine nucleotides degradation III